Primary bile acid biosynthesis in Streptococcus sp. HSISB1
Subsystem of 1316409.3 (emmamglass/PATHGENN), a genome-scale metabolic model of Streptococcus sp. HSISB1. It holds 4 reactions and 1 gene.
The model file names no subsystems; reactions are grouped by the subsystem or pathway that their identifiers have in BiGG, VMH, KEGG or MetaCyc, so a group may be only a fragment of its pathway.
Identifiers like edu:LIU_08430 are KEGG genes, often of other species, which seem to stand in for this genome's matching genes.

- Glycochenodeoxycholate + H2O <=> Chenodiol + Glycine in the cytosol. Glycochenodeoxycholate amidohydrolase (EC 3.5.1.24), encoded by edu:LIU_08430.
- Glycocholate + H2O <=> Cholate + Glycine in the cytosol. Glycocholate amidohydrolase (EC 3.5.1.24), encoded by edu:LIU_08430.
- Taurocholate + H2O <=> Taurine + Cholate in the cytosol. Taurocholate amidohydrolase (EC 3.5.1.24), encoded by edu:LIU_08430.
- Taurochenodeoxycholate + H2O <=> Taurine + Chenodiol in the cytosol. chenodeoxycholoyltaurine amidohydrolase (EC 3.5.1.24, 3.5.1.74), encoded by edu:LIU_08430.